One subsystem of Lactobacillus acetotolerans strain UBA4829 (Tjmoutinho/Lactobacillus), a genome-scale metabolic model of Lactobacillus acetotolerans: 3 reactions and 2 genes.
The model file names no subsystems; reactions are grouped by the subsystem or pathway that their identifiers have in BiGG, VMH, KEGG or MetaCyc, so a group may be only a fragment of its pathway.

1. glutamate racemase, EC 5.1.1.3
   L-Glutamate <-> D-Glutamate  (cytosol)
   Genes: 1600_._19_._peg_._240

2. UDP-N-acetylmuramoyl-L-alanine:D-glutamate ligase(ADP-forming), EC 6.3.2.9
   ATP + D-Glutamate + UDP-N-acetylmuramoyl-L-alanine -> ADP + Phosphate + H+ + UDP-N-acetylmuramoyl-L-alanyl-D-glutamate  (cytosol)
   Genes: 1600_._19_._peg_._517

3. UDP-N-acetylmuramate:L-alanine ligase (ADP-forming), EC 6.3.2.8
   ATP + L-Alanine + UDP-MurNAc -> ADP + Phosphate + H+ + UDP-N-acetylmuramoyl-L-alanine  (cytosol)

Genes: 1600_._19_._peg_._517, 1600_._19_._peg_._240

Subsystem: D-Glutamine and D-glutamate metabolism